AGORA 1.03 Bifidobacterium mongoliense DSM 21395: Pyrimidine catabolism
Organism: Bifidobacterium mongoliense DSM 21395
10 reactions and 6 genes.

reaction | equation | compartment | EC | gene rule | PMID
DHPM1: Dihydropyrimidinase (5, 6-Dihydrouracil) | 5,6-dihydrouracil + H2O → N-carbamoyl-beta-alaninate + H+ | cytosol | 3.5.2.2 | g.239961.CDS.707 | -
DHPM2: Dihydropyrimidinase (Dihydrothymine) | 5,6-dihydrothymine + H2O → 3-Ureidoisobutyrate + H+ | cytosol | 3.5.2.2 | g.239961.CDS.707 | -
DUTPDP: DUTP Diphosphatase | dUTP + H2O → dUMP + H+ + Diphosphate | cytosol | 3.6.1.-, 3.6.1.23, 3.6.1.9 | g.239961.CDS.926 or g.239961.CDS.1639 | -
NTD1: 5-Nucleotidase (dUMP) | dUMP + H2O → Deoxyuridine + phosphate | cytosol | 3.1.3.5, 3.1.3.89 | g.239961.CDS.1231 or g.239961.CDS.780 | -
NTD2: 5-Nucleotidase (UMP) | H2O + UMP → phosphate + Uridine | cytosol | 3.1.3.5 | g.239961.CDS.780 or g.239961.CDS.1231 | -
NTD3: 5-Nucleotidase (dCMP) | dCMP + H2O → Deoxycytidine + phosphate | cytosol | 3.1.3.5, 3.1.3.89 | g.239961.CDS.1231 or g.239961.CDS.780 | -
DCYTD: Deoxycytidine Deaminase | Deoxycytidine + H2O + H+ → Deoxyuridine + Ammonium | cytosol | 3.5.4.5 | g.239961.CDS.633 | -
NTD4: 5-Nucleotidase (CMP) | CMP + H2O → Cytidine + phosphate | cytosol | 3.1.3.5, 3.1.3.91 | g.239961.CDS.780 or g.239961.CDS.1231 | -
CYTD: Cytidine Deaminase | Cytidine + H2O + H+ → Ammonium + Uridine | cytosol | 3.5.4.5 | g.239961.CDS.633 | -
NTD5: 5-Nucleotidase (dTMP) | dTMP + H2O → phosphate + Thymidine | cytosol | 3.1.3.35, 3.1.3.5, 3.1.3.89 | g.239961.CDS.780 or g.239961.CDS.1231 | -

Genes: g.239961.CDS.633, g.239961.CDS.707, g.239961.CDS.926, g.239961.CDS.1639, g.239961.CDS.1231, g.239961.CDS.780